Cell wall biosynthesis in Escherichia coli KTE198
Subsystem of AGORA2 Escherichia coli KTE198, a genome-scale metabolic model of Escherichia coli KTE198, version 2.01. It holds 39 reactions and 37 genes.

1. R07384
   CMP + 2 H+ + Plasmenylethanolamine <-> 1-Alkenyl-2-acylglycerol + CDP-ethanolamine(1-)  (cytosol)
   Genes: WP_000964131.1 or A157_RS10785

2. Ethanolamine ammonia-lyase, EC 4.3.1.7
   Ethanolamine -> Acetaldehyde + Ammonium  (cytosol)
   Genes: (A157_RS21955 or WP_000769961.1) or (A157_RS21960 or WP_000372316.1) or (A157_RS05185 or WP_000423742.1)

3. Ethanolamine phosphorylase, EC 4.99.1.-
   Ethanolamine + phosphate -> (2-Aminoethyl)phosphonate + Hydrogen peroxide  (cytosol)
   Genes: A157_RS16940

4. glucosamine-1-phosphate N-acetyltransferase, EC 2.3.1.157
   Acetyl-CoA + D-Glucosamine 1-phosphate -> N-Acetyl-D-glucosamine 1-phosphate + CoA + H+  (cytosol)
   Genes: 1181744.3.4883_5_4.peg

5. glutamine synthetase (uaaAgld), EC 6.3.1.2
   ATP + Ammonium + Undecaprenyl-diphospho-N-acetylmuramoyl-(N-acetylglucosamine)-L-alanyl-D-glutamyl-L-lysyl-D-alanyl-D-alanine -> ADP + H+ + phosphate + Undecaprenyl-diphospho-N-acetylmuramoyl-(N-acetylglucosamine)-L-alanyl-D-glutaminyl-L-lysyl-D-alanyl-D-alanine  (cytosol)
   Genes: A157_RS14400

6. 3-hydroxybutyryl-CoA dehydrogenase, EC 1.1.1.157
   3-hydroxyadipyl-CoA + NAD+ -> 2 H+ + NADH + 3-Oxoadipyl-CoA  (cytosol)

7. Hexadecanoyl(palmitoyl)-glycerol-3-phosphate O-acyltransferase
   Glycerol 3-phosphate + fa6coa,Iso-C16:0 CoA Isohexadecanoyl-CoA <-> 1-hexadecanoyl-sn-glycerol 3-phosphate + CoA  (cytosol)
   Genes: (A157_RS13135 or WP_001272796.1) or (A157_RS05690 and A157_RS18440)

8. phosphoglucosamine mutase, EC 5.4.2.10
   D-Glucosamine 1-phosphate <-> D-Glucosamine 6-phosphate  (cytosol)
   Genes: 1181744.3.4273_3.peg

9. Stearoyl-glycerol-3-phosphate O-acyltransferase
   Glycerol 3-phosphate + Stearoyl-CoA (n-C18:0CoA) -> 1-octadecanoyl-sn-glycerol 3-phosphate + CoA  (cytosol)
   Genes: (A157_RS13135 or WP_001272796.1) or (A157_RS18440 and A157_RS05690)

10. Tetradecanoyl-CoA(myristoyl)-glycerol-3-phosphate O-acyltransferase
   Glycerol 3-phosphate + Tetradecanoyl-CoA (n-C14:0CoA) <-> 1-tetradecanoyl-sn-glycerol 3-phosphate + CoA  (cytosol)
   Genes: (A157_RS13135 or WP_001272796.1) or (A157_RS18440 and A157_RS05690)

11. dTDP-4-amino-4,6-dideoxy-D-glucose transaminase, EC 2.6.1.59
   dTDP-4-dehydro-6-deoxy-alpha-D-glucose(2-) + L-glutamate -> 2-Oxoglutarate + dTDP-4-amino-4,6-dideoxy-D-galactose  (cytosol)
   Genes: A157_RS14775

12. dTDP-4-amino-4,6-dideoxy-D-glucose acetyltransferase, EC 2.3.1.210
   Acetyl-CoA + dTDP-4-amino-4,6-dideoxy-D-galactose -> CoA + dTDP-4-acetamido-4,6-dideoxy-D-galactose + H+  (cytosol)
   Genes: A157_RS14780

13. DTDP-4-Dehydrorhamnose 3, 5-Epimerase, EC 5.1.3.13
   dTDP-4-dehydro-6-deoxy-alpha-D-glucose(2-) -> dTDP-4-dehydro-6-deoxy-L-mannose(2-)  (cytosol)

14. myristoyl-lipoteichoic acid synthesis (n=24), linked, N-acetylglucosamine substituted, EC 2.7.8.-
   Myristoyllipoteichoic acid (n=24), linked, unsubstituted + 24 UDP-N-acetyl-alpha-D-glucosamine(2-) <-> 24 H+ + Myristoyllipoteichoic acid (n=24), linked, N-acetyl-D-glucosamine + 24 UDP  (cytosol)
   Genes: A157_RS14810

15. palmitoyl-lipoteichoic acid synthesis (n=24), linked, N-acetylglucosamine substituted, EC 2.7.8.-
   Palmitoyllipoteichoic acid (n=24), linked, unsubstituted + 24 UDP-N-acetyl-alpha-D-glucosamine(2-) <-> 24 H+ + Palmitoyllipoteichoic acid (n=24), linked, N-acetyl-D-glucosamine + 24 UDP  (cytosol)
   Genes: A157_RS14810

16. stearoyl-lipoteichoic acid synthesis (n=24), linked, N-acetylglucosamine substituted, EC 2.7.8.-
   Stearoyllipoteichoic acid (n=24), linked, unsubstituted + 24 UDP-N-acetyl-alpha-D-glucosamine(2-) <-> 24 H+ + Stearoyllipoteichoic acid (n=24), linked, N-acetyl-D-glucosamine + 24 UDP  (cytosol)
   Genes: A157_RS14810

17. anteisopentadecanoyl-lipoteichoic acid synthesis (n=24), linked, N-acetylglucosamine substituted, EC 2.7.8.-
   Anteisopentadecanoyllipoteichoic acid (n=24), linked, unsubstituted + 24 UDP-N-acetyl-alpha-D-glucosamine(2-) <-> Anteisopentadecanoyllipoteichoic acid (n=24), linked, N-acetyl-D-glucosamine + 24 H+ + 24 UDP  (cytosol)
   Genes: A157_RS14810

18. anteisoheptadecanoyl-lipoteichoic acid synthesis (n=24), linked, N-acetylglucosamine substituted, EC 2.7.8.-
   Anteisoheptadecanoyllipoteichoic acid (n=24), linked, unsubstituted + 24 UDP-N-acetyl-alpha-D-glucosamine(2-) <-> Anteisoheptadecanoyllipoteichoic acid (n=24), linked, N-acetyl-D-glucosamine + 24 H+ + 24 UDP  (cytosol)
   Genes: A157_RS14810

19. isotetradecanoyl-lipoteichoic acid synthesis (n=24), linked, N-acetylglucosamine substituted, EC 2.7.8.-
   Isotetradecanoyllipoteichoic acid (n=24), linked, unsubstituted + 24 UDP-N-acetyl-alpha-D-glucosamine(2-) <-> 24 H+ + Isotetradecanoyllipoteichoic acid (n=24), linked, N-acetyl-D-glucosamine + 24 UDP  (cytosol)
   Genes: A157_RS14810

20. isopentadecanoyl-lipoteichoic acid synthesis (n=24), linked, N-acetylglucosamine substituted, EC 2.7.8.-
   Isopentadecanoyllipoteichoic acid (n=24), linked, unsubstituted + 24 UDP-N-acetyl-alpha-D-glucosamine(2-) <-> 24 H+ + Isopentadecanoyllipoteichoic acid (n=24), linked, N-acetyl-D-glucosamine + 24 UDP  (cytosol)
   Genes: A157_RS14810

21. isohexadecanoyl-lipoteichoic acid synthesis (n=24), linked, N-acetylglucosamine substituted, EC 2.7.8.-
   Isohexadecanoyllipoteichoic acid (n=24), linked, unsubstituted + 24 UDP-N-acetyl-alpha-D-glucosamine(2-) <-> 24 H+ + Isohexadecanoyllipoteichoic acid (n=24), linked, N-acetyl-D-glucosamine + 24 UDP  (cytosol)
   Genes: A157_RS14810

22. isoheptadecanoyl-lipoteichoic acid synthesis (n=24), linked, N-acetylglucosamine substituted, EC 2.7.8.-
   Isoheptadecanoyllipoteichoic acid (n=24), linked, unsubstituted + 24 UDP-N-acetyl-alpha-D-glucosamine(2-) <-> 24 H+ + Isoheptadecanoyllipoteichoic acid (n=24), linked, N-acetyl-D-glucosamine + 24 UDP  (cytosol)
   Genes: A157_RS14810

23. UDP-N-acetylenolpyruvoylglucosamine reductase, EC 1.1.1.158
   H+ + NADPH + UDP-N-acetyl-3-O-(1-carboxyvinyl)-D-glucosamine -> NADP+ + UDP-N-acetylmuramate  (cytosol)
   Genes: WP_001016699.1 or A157_RS13895

24. UDP-N-acetylmuramoyl-L-alanine synthetase, EC 6.3.2.8
   L-alanine + ATP + UDP-N-acetylmuramate -> ADP + H+ + phosphate + UDP-N-acetylmuramoyl-L-alanine  (cytosol)
   Genes: A157_RS10765 or (WP_000044843.1 or WP_000919231.1)

25. UDP-N-acetylmuramoyl-L-alanyl-D-glutamate synthetase, EC 6.3.2.9
   ATP + D-Glutamate + UDP-N-acetylmuramoyl-L-alanine -> ADP + H+ + phosphate + UDP-N-acetylmuramoyl-L-alanyl-D-glutamate  (cytosol)
   Genes: A157_RS10780

26. UDP-N-acetylmuramoyl-L-alanyl-D-glutamate:L-lysine ligase
   ATP + L-lysine + UDP-N-acetylmuramoyl-L-alanyl-D-glutamate <-> ADP + H+ + phosphate + UDP-N-acetylmuramoyl-L-alanyl-alpha-D-glutamyl-L-lysine  (cytosol)
   Genes: A157_RS19515 or WP_000192748.1

27. UDP-N-acetylmuramoyl-L-alanyl-D-glutamyl-meso-2,6-diaminopimelate synthetase, EC 6.3.2.13
   meso-2,6-Diaminoheptanedioate + ATP + UDP-N-acetylmuramoyl-L-alanyl-D-glutamate -> ADP + H+ + phosphate + UDP-N-acetylmuramoyl-L-alanyl-D-gamma-glutamyl-meso-2,6-diaminopimelate  (cytosol)
   Genes: A157_RS10795

28. UDP-N-acetylmuramoyl-L-alanyl-D-glutamyl-meso-2,6-diaminopimeloyl-D-alanyl-D-alanine synthetase, EC 6.3.2.15
   D-Alanyl-D-alanine + ATP + UDP-N-acetylmuramoyl-L-alanyl-D-gamma-glutamyl-meso-2,6-diaminopimelate -> ADP + H+ + phosphate + UDP-N-acetylmuramoyl-L-alanyl-D-glutamyl-meso-2,6-diaminopimeloyl-D-alanyl-D-alanine  (cytosol)

29. phospho-N-acetylmuramoyl-pentapeptide-transferase (meso-2,6-diaminopimelate), EC 2.7.8.13
   Undecaprenyl phosphate + UDP-N-acetylmuramoyl-L-alanyl-D-glutamyl-meso-2,6-diaminopimeloyl-D-alanyl-D-alanine -> Undecaprenyl-diphospho-N-acetylmuramoyl-L-alanyl-D-glutamyl-meso-2,6-diaminopimeloyl-D-alanyl-D-alanine + UMP  (cytosol)
   Genes: A157_RS10785 or WP_000964131.1

30. UDP-N-acetylglucosamine-N-acetylmuramyl-(pentapeptide)pyrophosphoryl-undecaprenol N-acetylglucosamine transferase, EC 2.4.1.227
   UDP-N-acetyl-alpha-D-glucosamine(2-) + Undecaprenyl-diphospho-N-acetylmuramoyl-L-alanyl-D-glutamyl-meso-2,6-diaminopimeloyl-D-alanyl-D-alanine -> H+ + Undecaprenyl-diphospho-N-acetylmuramoyl-(N-acetylglucosamine)-L-ala-D-glu-meso-2,6-diaminopimeloyl-D-ala-D-ala + UDP  (cytosol)
   Genes: WP_000016570.1 or A157_RS10770

31. glutamine synthetase (uaagmda), EC 6.3.1.2
   ATP + Ammonium + Undecaprenyl-diphospho-N-acetylmuramoyl-(N-acetylglucosamine)-L-ala-D-glu-meso-2,6-diaminopimeloyl-D-ala-D-ala -> ADP + H+ + phosphate + Undecaprenyl-diphospho-N-acetylmuramoyl-(N-acetylglucosamine)-L-alanyl-D-glutaminyl-meso-2,6-diaminopimeloyl-D-alanyl-D-alanine  (cytosol)
   Genes: A157_RS14400

32. Peptidoglycan subunit synthesis
   Peptidoglycan polymer (n-1 subunits) + H+ + Undecaprenyl-diphospho-N-acetylmuramoyl-(N-acetylglucosamine)-L-ala-D-glu-meso-2,6-diaminopimeloyl-D-ala-D-ala -> Peptidoglycan polymer (n subunits) + CO2 + Undecaprenyl diphosphate  (cytosol)
   Genes: A157_RS16805 or A157_RS10395

33. undecaprenyl-diphosphatase, EC 3.6.1.27
   H2O + Undecaprenyl diphosphate -> H+ + phosphate + Undecaprenyl phosphate  (cytosol)
   Genes: WP_001295291.1 or WP_001405697.1 or A157_RS18450

34. UDP-N-acetylglucosamine:undecaprenylphosphate N-acetylglucosamine -1-phosphate transferase, EC 2.7.8.33
   UDP-N-acetyl-alpha-D-glucosamine(2-) + Undecaprenyl phosphate -> UMP + Undecaprenyl diphospho N-acetyl-glucosamine  (cytosol)
   Genes: A157_RS14810

35. phospho-N-acetylmuramoyl-pentapeptide-transferase (gamma-glutamate), EC 2.7.8.13
   UDP-N-acetylmuramoyl-L-alanyl-gamma-D-glutamyl-L-lysyl-D-alanyl-D-alanine + Undecaprenyl phosphate -> Undecaprenyl-diphospho-N-acetylmuramoyl-L-alanyl-gamma-D-glutamyl-L-lysyl-D-alanyl-D-alanine + UMP  (cytosol)
   Genes: A157_RS10785 or WP_000964131.1

36. UDP-N-acetylglucosamine-N-acetylmuramyl-(pentapeptide)pyrophosphoryl-undecaprenol N-acetylglucosamine transferase, EC 2.4.1.227
   Undecaprenyl-diphospho-N-acetylmuramoyl-L-alanyl-gamma-D-glutamyl-L-lysyl-D-alanyl-D-alanine + UDP-N-acetyl-alpha-D-glucosamine(2-) -> H+ + Undecaprenyl-diphospho-N-acetylmuramoyl-(N-acetylglucosamine)-L-alanyl-gamma-D-glutamyl-L-lysyl-D-alanyl-D-alanine + UDP  (cytosol)
   Genes: WP_000016570.1 or A157_RS10770

37. glutamine synthetase (uaaGgla), EC 6.3.1.2
   ATP + Ammonium + Undecaprenyl-diphospho-N-acetylmuramoyl-(N-acetylglucosamine)-L-alanyl-gamma-D-glutamyl-L-lysyl-D-alanyl-D-alanine -> ADP + H+ + phosphate + Undecaprenyl-diphospho-N-acetylmuramoyl-(N-acetylglucosamine)-L-alanyl-D-isoglutaminyl-L-lysyl-D-alanyl-D-alanine  (cytosol)
   Genes: A157_RS14400

38. Undecaprenyl diphosphate synthase, EC 2.5.1.31
   Farnesyl diphosphate + 8 Isopentenyl diphosphate -> 8 Diphosphate + Undecaprenyl diphosphate  (cytosol)
   Genes: A157_RS10275

39. URFGTT, EC 2.1.1.-
   2-Octaprenyl-6-methoxy-1,4-benzoquinone + S-Adenosyl-L-methionine -> 2-Octaprenyl-3-methyl-6-methoxy-1,4-benzoquinone + S-Adenosyl-L-homocysteine + H+  (cytosol)
   Genes: 1181744.3.4977_13.peg

Genes: A157_RS14810, A157_RS19515, WP_000192748.1, WP_000964131.1, A157_RS10785, A157_RS21955, WP_000769961.1, A157_RS21960, WP_000372316.1, A157_RS05185, WP_000423742.1, A157_RS16940, 1181744.3.4883_5_4.peg, A157_RS14400, A157_RS13135, WP_001272796.1, A157_RS05690, A157_RS18440, A157_RS16805, A157_RS10395, 1181744.3.4273_3.peg, A157_RS14780, A157_RS14775, A157_RS10795, WP_000016570.1, A157_RS10770, A157_RS10780, A157_RS10765, WP_000044843.1, WP_000919231.1, WP_001016699.1, A157_RS13895, WP_001295291.1, WP_001405697.1, A157_RS18450, A157_RS10275, 1181744.3.4977_13.peg